Riboflavin metabolism in an organism or community that the file does not name
Subsystem of SRR9275430.asm1 (Gibbons-Lab/2021_microbiome_course_data), a genome-scale metabolic model of an organism or community that the file does not name. It holds 3 reactions and 2 genes.
The model file names no subsystems; reactions are grouped by the subsystem or pathway that their identifiers have in BiGG, VMH, KEGG or MetaCyc, so a group may be only a fragment of its pathway.

reaction | equation | compartment | EC | gene rule | PMID
ACP1_FMN: Acid phosphatase (FMN) | FMN C17H19N4O9P + H2O => Phosphate + Riboflavin C17H20N4O6 | cytosol | 3.1.3.102, 3.1.3.2 | k141_23_17 | -
GTPCII: GTP cyclohydrolase II | GTP + 3 H2O => 2 5 Diamino 6 hydroxy 4 5 phosphoribosylamino pyrimidine + Formate + 2 H+ + Diphosphate | cytosol | - | - | -
DHPPDA: Diaminohydroxyphosphoribosylaminopyrimidine deaminase | 2 5 Diamino 6 hydroxy 4 5 phosphoribosylamino pyrimidine + H2O + H+ => 5-Amino-6-(5'-phosphoribosylamino)uracil + Ammonium | cytosol | - | k141_73_6 | -

Genes: k141_23_17, k141_73_6